One subsystem of AGORA2 Escherichia coli KTE210, a genome-scale metabolic model of Escherichia coli KTE210, version 2.01: 13 reactions and 23 genes.

reaction | equation | compartment | EC | gene rule | PMID
D-Glutamate hydro-lyase (cyclizing) | D-Glutamate <-> 5-Oxo-D-proline + H2O | cytosol | - | A15U_RS07215 | -
glutamate racemase | D-Glutamate <-> L-glutamate | cytosol | 5.1.1.3 | 1181756.3.4654.peg | -
4-aminobutyrate transaminase | 4-Aminobutanoate + 2-Oxoglutarate <-> L-glutamate + Succinic semialdehyde | cytosol | 2.6.1.19 | A15U_RS07070 or A15U_RS13350 | -
L-Alanine Transaminase | 2-Oxoglutarate + L-alanine <-> L-glutamate + Pyruvate | cytosol | 2.6.1.2 | 1181756.3.2845.peg | -
ATP:L-glutamate 1-phosphotransferase | ATP + L-glutamate + H+ <-> ADP + L-Glutamyl 1-phosphate | cytosol | - | A15U_RS05720 or WP_000111269.1 | -
Glutamine Synthetase | ATP + L-glutamate + Ammonium -> ADP + L-glutamine + H+ + phosphate | cytosol | 6.3.1.2 | 1181756.3.4548_18.peg | -
glutaminase | L-glutamine + H2O -> L-glutamate + Ammonium | cytosol | 1.4.1.13, 1.4.7.1, 3.5.1.2, 3.5.1.38, 4.3.3.6, 6.3.4.2, 6.3.5.2, 6.3.5.4, 6.3.5.5 | 1181756.3.2066.peg or 1181756.3.974.peg | -
Glutamate Decarboxylase | L-glutamate + H+ -> 4-Aminobutanoate + CO2 | cytosol | 4.1.1.15 | (A15U_RS02835 or A15U_RS12590) or (WP_001295380.1 or WP_000978647.1) | -
glutamate dehydrogenase (NADP) | L-glutamate + H2O + NADP+ <-> 2-Oxoglutarate + H+ + NADPH + Ammonium | cytosol | 1.4.1.4 | 1181756.3.2278_8.peg | -
L-Glutamate:NADP+ oxidoreductase (transaminating) | 2 L-glutamate + NADP+ <-> 2-Oxoglutarate + L-glutamine + H+ + NADPH | cytosol | 1.4.1.13 | (A15U_RS04200 or A15U_RS07155) and A15U_RS04205 | -
glutamate synthase (NADH2) | 2-Oxoglutarate + L-glutamine + H+ + NADH -> 2 L-glutamate + NAD+ | cytosol | 1.4.1.13 | 1181756.3.3007_2.peg or 1181756.3.3415_2.peg or 1181756.3.3777_1.peg or 1181756.3.3778_2.peg | -
1-pyrroline-5-carboxylate dehydrogenase | 1-Pyrroline-5-carboxylate + 2 H2O + NAD+ -> L-glutamate + H+ + NADH | cytosol | 1.5.1.12 | A15U_RS14600 | -
1-pyrroline-5-carboxylate dehydrogenase | L-Glutamate 5-semialdehyde + H2O + NAD+ -> L-glutamate + 2 H+ + NADH | cytosol | 1.5.1.12 | A15U_RS14600 | -

Subsystem: Glutamate metabolism